1111729.3 (emmamglass/ProbioticsAndWomensHealth): phytyl diphosphate biosynthesis
Organism: Corynebacterium sputi DSM 45148
3 reactions and 1 gene.
The model file names no subsystems; reactions are grouped by the subsystem or pathway that their identifiers have in BiGG, VMH, KEGG or MetaCyc, so a group may be only a fragment of its pathway.
The model names genes by KEGG entries, such as cts:Ctha_1271. These are probably homologs, not this organism's own genes.

1. RXN-7658, EC 1.3.1.-
   NADPH + H+ + Geranylgeranyl diphosphate <-> Dihydrogeranylgeranyl diphosphate + NADP  (cytosol)
   Genes: cts:Ctha_1271

2. RXN-7659, EC 1.3.1.-
   NADPH + H+ + Dihydrogeranylgeranyl diphosphate <-> NADP + Tetrahydrogeranylgeranyl diphosphate  (cytosol)
   Genes: cts:Ctha_1271

3. RXN-7660, EC 1.3.1.-
   Tetrahydrogeranylgeranyl diphosphate + NADPH + H+ <-> NADP + Phytyl diphosphate  (cytosol)
   Genes: cts:Ctha_1271